Integrated stress response (ISR) signaling pathway - Capnocytophaga sp. oral taxon 323
KEGG pathway col04156
Organism: Capnocytophaga sp. oral taxon 323 (Prokaryotes > Bacteria > Bacteroidota > Capnocytophaga)
The steps and any description are KEGG's general ones. This genome's genes are matched to them by orthology.
Class: Cellular Processes > Cell growth and death

Genes:
AM608_03570: molecular chaperone Hsp90 [K04079]
AM608_01960: tRNA-Met [K14230]
AM608_03645: tRNA-Met [K14230]
AM608_07095: tRNA-Met [K14230]
AM608_01775: molecular chaperone DnaK [K04043]
groEL (AM608_05145): molecular chaperone GroEL [K04077; EC 5.6.1.7]
